One subsystem of R_intestinalis_L182 (cumbof/muODE), a genome-scale metabolic model of an organism or community that the file does not name: 58 reactions and 13 genes.

- H2O + Sucrose -> D-Glucose + D-Fructose in the cytosol. sucrose glucohydrolase (EC 3.2.1.20), encoded by LR027880_1_1090 or LR027880_1_1510 or LR027880_1_2122 or LR027880_1_3420 or LR027880_1_3924.
- D-Glucose + ATP -> H+ + ADP + D-glucose-6-phosphate in the cytosol. ATP:D-glucose 6-phosphotransferase (EC 2.7.1.1, 2.7.1.2), encoded by LR027880_1_237.
- Glucose-1-phosphate <-> D-glucose-6-phosphate in the cytosol. alpha-D-Glucose 1-phosphate 1,6-phosphomutase (EC 5.4.2.2), encoded by LR027880_1_1061 or LR027880_1_3388.
- D-Glucose + ITP -> H+ + D-glucose-6-phosphate + IDP in the cytosol. ITP:D-glucose 6-phosphotransferase (EC 2.7.1.1, 2.7.1.2), encoded by LR027880_1_237.
- D-Glucose + dATP -> H+ + D-glucose-6-phosphate + dADP in the cytosol. dATP:D-glucose 6-phosphotransferase (EC 2.7.1.1, 2.7.1.2), encoded by LR027880_1_237.
- Maltose + Amylotriose <-> D-Glucose + Maltotetraose in the cytosol. Amylomaltase (maltotriose) (EC 2.4.1.25), encoded by LR027880_1_1557 or LR027880_1_538.
- Maltose + Maltotetraose <-> D-Glucose + Maltopentaose in the cytosol. Amylomaltase (maltotetraose) (EC 2.4.1.25), encoded by LR027880_1_1557 or LR027880_1_538.
- Maltose + Maltopentaose <-> D-Glucose + Maltohexaose in the cytosol. Amylomaltase (maltopentaose) (EC 2.4.1.25), encoded by LR027880_1_1557 or LR027880_1_538.
- Maltose + Maltohexaose <-> D-Glucose + Maltoheptaose in the cytosol. Amylomaltase (maltohexaose) (EC 2.4.1.25), encoded by LR027880_1_1557 or LR027880_1_538.
- ATP + D-Fructose -> H+ + ADP + D-fructose-6-phosphate in the cytosol. ATP:D-fructose 6-phosphotransferase (EC 2.7.1.1, 2.7.1.2), encoded by LR027880_1_237.
- ITP + D-Fructose -> H+ + IDP + D-fructose-6-phosphate in the cytosol. ITP:D-fructose 6-phosphotransferase (EC 2.7.1.1, 2.7.1.2), encoded by LR027880_1_237.
- D-Fructose + dATP -> H+ + D-fructose-6-phosphate + dADP in the cytosol. dATP:D-fructose 6-phosphotransferase (EC 2.7.1.1, 2.7.1.2), encoded by LR027880_1_237.
- ATP + D-Fructose -> H+ + ADP + 6-O-phosphonato-beta-D-fructofuranose in the cytosol. ATP:D-fructose 6-phosphotransferase (EC 2.7.1.1, 2.7.1.2), encoded by LR027880_1_237.
- ITP + D-Fructose -> H+ + IDP + 6-O-phosphonato-beta-D-fructofuranose in the cytosol. ITP:D-fructose 6-phosphotransferase (EC 2.7.1.1, 2.7.1.2), encoded by LR027880_1_237.
- D-Fructose + dATP -> H+ + dADP + 6-O-phosphonato-beta-D-fructofuranose in the cytosol. dATP:D-fructose 6-phosphotransferase (EC 2.7.1.1, 2.7.1.2), encoded by LR027880_1_237.
- Ribose 1-phosphate <-> ribose-5-phosphate in the cytosol. D-Ribose 1,5-phosphomutase (EC 5.4.2.2), encoded by LR027880_1_1061 or LR027880_1_1668 or LR027880_1_3388.
- ATP + D-Mannose -> H+ + ADP + D-mannose-6-phosphate in the cytosol. ATP:D-mannose 6-phosphotransferase (EC 2.7.1.1, 2.7.1.2), encoded by LR027880_1_237.
- ITP + D-Mannose -> H+ + IDP + D-mannose-6-phosphate in the cytosol. ITP:D-mannose 6-phosphotransferase (EC 2.7.1.1, 2.7.1.2), encoded by LR027880_1_237.
- dATP + D-Mannose -> H+ + D-mannose-6-phosphate + dADP in the cytosol. dATP:D-mannose 6-phosphotransferase (EC 2.7.1.1, 2.7.1.2), encoded by LR027880_1_237.
- ATP + GLUM -> H+ + ADP + D-Glucosamine phosphate in the cytosol. ATP:D-glucosamine 6-phosphotransferase (EC 2.7.1.1, 2.7.1.2), encoded by LR027880_1_237.
- ITP + GLUM -> H+ + IDP + D-Glucosamine phosphate in the cytosol. ITP:D-glucosamine 6-phosphotransferase (EC 2.7.1.1, 2.7.1.2), encoded by LR027880_1_237.
- dATP + GLUM -> H+ + D-Glucosamine phosphate + dADP in the cytosol. dATP:D-glucosamine 6-phosphotransferase (EC 2.7.1.1, 2.7.1.2), encoded by LR027880_1_237.
- ATP + D-Hexose -> ADP + D-Hexose 6-phosphate in the cytosol. ATP:D-hexose 6-phosphotransferase (EC 2.7.1.1, 2.7.1.2), encoded by LR027880_1_237.
- ITP + D-Hexose -> IDP + D-Hexose 6-phosphate in the cytosol. ITP:D-hexose 6-phosphotransferase (EC 2.7.1.1, 2.7.1.2), encoded by LR027880_1_237.
- dATP + D-Hexose -> dADP + D-Hexose 6-phosphate in the cytosol. dATP:D-hexose 6-phosphotransferase (EC 2.7.1.1, 2.7.1.2), encoded by LR027880_1_237.
- ATP + Sorbitol -> H+ + ADP + Sorbitol 6-phosphate in the cytosol. ATP:D-hexose 6-phosphotransferase (EC 2.7.1.1, 2.7.1.2), encoded by LR027880_1_237.
- ITP + Sorbitol -> H+ + IDP + Sorbitol 6-phosphate in the cytosol. ITP:D-hexose 6-phosphotransferase (EC 2.7.1.1, 2.7.1.2), encoded by LR027880_1_237.
- dATP + Sorbitol -> H+ + dADP + Sorbitol 6-phosphate in the cytosol. dATP:D-hexose 6-phosphotransferase (EC 2.7.1.1, 2.7.1.2), encoded by LR027880_1_237.
- alpha-D-Hexose 1-phosphate <-> alpha-D-Hexose 6-phosphate in the cytosol. alpha-D-Hexose 1-phosphate 1,6-phosphomutase (EC 5.4.2.2), encoded by LR027880_1_1061 or LR027880_1_3388.
- H2O + Amylotriose -> Maltose + D-Glucose in the cytosol. Maltodextrin glucosidase (maltotriose) (EC 3.2.1.20), encoded by LR027880_1_1090 or LR027880_1_1510 or LR027880_1_2122 or LR027880_1_3420 or LR027880_1_3924.
- H2O + Maltose -> 2 D-Glucose in the cytosol. maltose glucohydrolase (EC 3.2.1.20), encoded by LR027880_1_1090 or LR027880_1_1510 or LR027880_1_2122 or LR027880_1_3420 or LR027880_1_3924.
- Phosphate + Starch -> Glucose-1-phosphate + Amylose in the cytosol. 1,4-alpha-D-Glucan:orthophosphate alpha-D-glucosyltransferase (EC 2.4.1.1), encoded by LR027880_1_3137 or LR027880_1_863.
- Phosphate + branching glycogen <-> Glucose-1-phosphate + glycogen(n-1)branch in the cytosol. glycogen phosphorylase (EC 2.4.1.1), encoded by LR027880_1_3137 or LR027880_1_863.
- Glucose-1-phosphate <-> beta-D-Glucose 6-phosphate in the cytosol. alpha-D-glucose 1,6-phosphomutase (EC 5.4.2.2), encoded by LR027880_1_1061 or LR027880_1_3388.
- 5 H2O + Dextrin -> 6 D-Glucose in the cytosol. Maltodextrin glucosidase (dextrin) (EC 3.2.1.20), encoded by LR027880_1_1090 or LR027880_1_1510 or LR027880_1_2122 or LR027880_1_3420 or LR027880_1_3924.
- H2O + alpha-Maltose -> 2 ALPHA-D-GLUCOSE in the cytosol. maltose glucohydrolase (EC 3.2.1.20), encoded by LR027880_1_1090 or LR027880_1_1510 or LR027880_1_2122 or LR027880_1_3420 or LR027880_1_3924.
- ITP + ALPHA-D-GLUCOSE -> H+ + IDP + 6-O-phosphonato-alpha-D-glucopyranose in the cytosol. ITP:D-glucose 6-phosphotransferase (EC 2.7.1.1, 2.7.1.2), encoded by LR027880_1_237.
- dATP + ALPHA-D-GLUCOSE -> H+ + dADP + 6-O-phosphonato-alpha-D-glucopyranose in the cytosol. dATP:D-glucose 6-phosphotransferase (EC 2.7.1.1, 2.7.1.2), encoded by LR027880_1_237.
- ATP + ALPHA-D-GLUCOSE -> H+ + ADP + 6-O-phosphonato-alpha-D-glucopyranose in the cytosol. ATP:alpha-D-glucose 6-phosphotransferase (EC 2.7.1.1, 2.7.1.2), encoded by LR027880_1_237.
- H2O + beta-Maltose -> 2 ALPHA-D-GLUCOSE in the cytosol. maltose glucohydrolase (EC 3.2.1.20), encoded by LR027880_1_1090 or LR027880_1_1510 or LR027880_1_2122 or LR027880_1_3420 or LR027880_1_3924.
- H2O + Sucrose -> beta-D-Glucose + D-Fructose in the cytosol. sucrose glucohydrolase (EC 3.2.1.20), encoded by LR027880_1_1090 or LR027880_1_1510 or LR027880_1_2122 or LR027880_1_3420 or LR027880_1_3924.
- beta-D-Glucose + ATP -> H+ + ADP + beta-D-Glucose 6-phosphate in the cytosol. ATP:beta-D-glucose 6-phosphotransferase (EC 2.7.1.1, 2.7.1.2), encoded by LR027880_1_237.
- beta-D-Glucose + ITP -> H+ + IDP + beta-D-Glucose 6-phosphate in the cytosol. ITP:D-glucose 6-phosphotransferase (EC 2.7.1.1, 2.7.1.2), encoded by LR027880_1_237.
- beta-D-Glucose + dATP -> H+ + dADP + beta-D-Glucose 6-phosphate in the cytosol. dATP:D-glucose 6-phosphotransferase (EC 2.7.1.1, 2.7.1.2), encoded by LR027880_1_237.
- H2O + Sucrose -> D-Fructose + ALPHA-D-GLUCOSE in the cytosol. sucrose glucohydrolase (EC 3.2.1.20), encoded by LR027880_1_1090 or LR027880_1_1510 or LR027880_1_2122 or LR027880_1_3420 or LR027880_1_3924.
- Ribose 1-phosphate <-> alpha-D-Ribose 5-phosphate in the cytosol. D-Ribose 1,5-phosphomutase (EC 5.4.2.2), encoded by LR027880_1_1061 or LR027880_1_1668 or LR027880_1_3388.
- ATP + ALPHA-D-MANNOSE -> H+ + ADP + D-mannose-6-phosphate in the cytosol. ATP:D-mannose 6-phosphotransferase (EC 2.7.1.1, 2.7.1.2), encoded by LR027880_1_237.
- ATP + beta-D-Mannose -> H+ + ADP + D-mannose-6-phosphate in the cytosol. ATP:D-mannose 6-phosphotransferase (EC 2.7.1.1, 2.7.1.2), encoded by LR027880_1_237.
- ITP + ALPHA-D-MANNOSE -> H+ + IDP + D-mannose-6-phosphate in the cytosol. ITP:D-mannose 6-phosphotransferase (EC 2.7.1.1, 2.7.1.2), encoded by LR027880_1_237.
- ITP + beta-D-Mannose -> H+ + IDP + D-mannose-6-phosphate in the cytosol. ITP:D-mannose 6-phosphotransferase (EC 2.7.1.1, 2.7.1.2), encoded by LR027880_1_237.
- dATP + ALPHA-D-MANNOSE -> H+ + D-mannose-6-phosphate + dADP in the cytosol. dATP:D-mannose 6-phosphotransferase (EC 2.7.1.1, 2.7.1.2), encoded by LR027880_1_237.
- dATP + beta-D-Mannose -> H+ + D-mannose-6-phosphate + dADP in the cytosol. dATP:D-mannose 6-phosphotransferase (EC 2.7.1.1, 2.7.1.2), encoded by LR027880_1_237.
- ATP + beta-D-Glucosamine -> H+ + ADP + D-Glucosamine phosphate in the cytosol. ATP:D-glucosamine 6-phosphotransferase (EC 2.7.1.1, 2.7.1.2), encoded by LR027880_1_237.
- ITP + beta-D-Glucosamine -> H+ + IDP + D-Glucosamine phosphate in the cytosol. ITP:D-glucosamine 6-phosphotransferase (EC 2.7.1.1, 2.7.1.2), encoded by LR027880_1_237.
- dATP + beta-D-Glucosamine -> H+ + D-Glucosamine phosphate + dADP in the cytosol. dATP:D-glucosamine 6-phosphotransferase (EC 2.7.1.1, 2.7.1.2), encoded by LR027880_1_237.
- ATP + FRUCTOSE -> H+ + ADP + 6-O-phosphonato-beta-D-fructofuranose in the cytosol. ATP:D-fructose 6-phosphotransferase (EC 2.7.1.1, 2.7.1.2), encoded by LR027880_1_237.
- Phosphate + Dextrin -> Glucose-1-phosphate + Amylose in the cytosol. R06185 (EC 2.4.1.1), encoded by LR027880_1_3137 or LR027880_1_863.
- 3 H2O + Maltodextrin -> 4 D-Glucose in the cytosol. maltodextrin glucosidase (EC 3.2.1.20), encoded by LR027880_1_1090 or LR027880_1_1510 or LR027880_1_2122 or LR027880_1_3420 or LR027880_1_3924.

Subsystem: glycogen degradation I